Exchange and demand reactions in Novosphingobium sp. MBES04
Subsystem of 1206458.0 (lanl/friendlyNets), a genome-scale metabolic model of Novosphingobium sp. MBES04. It holds 72 reactions.

Boundary reactions, extracellular space, both ways: H+; Fumarate; Succinate; 4-Hydroxybenzoate; Pb; PPi; Salicin; L-Proline; Na+; Cd2+; Cbl; GLUM; D-Fructose; H2O; L-Glutamate; Cu2+; D-Mannitol; (R)-3-Hydroxybutanoate; NH3; Maltose; K+; Glycerol; Phosphate; Citrate; D-Glucose; Sucrose; Dulcose; Xylose; L-Aspartate; N-Acetyl-D-glucosamine; Ursin; Glucuronate; Allantoin; Amylotriose; Sorbitol; D-Galacturonate; Heme; Galactose; Cytosine; D-Mannose; Thiamin; Fe2+; Zn2+; L-Tryptophan; Sulfate; BET; Co2+; Cl-; Hg2+; D-Malate; TRHL; Mg; H2S2O3; Maltohexaose; L-Tyrosine; BIOT; Vitamin B12; Choline; Uracil; L-Phenylalanine; Calomide; Arsenite; fe3; O2; Methanol; CO2.
Boundary reactions, cytosol, leaves the system: S-Adenosyl-4-methylthio-2-oxobutanoate; Biomass; glycogen(n-1).
Boundary reactions, extracellular space, enters the system: Mn2+; Ca2+; 1,2-Diacyl-sn-glycerol dioctadecanoyl.